One subsystem of Genome-scale model of Yarrowia lipolytica W29 (yhong075-sketch/iyali26_gem), a genome-scale metabolic model of Yarrowia lipolytica: 19 reactions and 15 genes.

1. NAD kinase, EC 2.7.1.23
   Nicotinamide adenine dinucleotide + ATP -> Ps hs 18 1 18 1 + Nicotinamide adenine dinucleotide phosphate + ADP  (cytoplasm)
   Genes: COBRAProtein501 or COBRAProtein502

2. NAPRtase, EC 2.4.2.11
   Ps hs 18 1 18 1 + 5-Phospho-alpha-D-ribose 1-diphosphate + Nicotinate -> Diphosphate + Nicotinate D-ribonucleotide  (cytoplasm)
   Genes: COBRAProtein535

3. nicotinate-nucleotide adenylyltransferase, EC 2.7.7.1
   Ps hs 18 1 18 1 + ATP + Nicotinate D-ribonucleotide -> Diphosphate + Deamino-NAD+  (cytoplasm)
   Genes: COBRAProtein538

4. NAD synthase, EC 6.3.5.1
   H2O + L-Glutamine + ATP + Deamino-NAD+ -> Ps hs 18 1 18 1 + L-Glutamate + AMP + Nicotinamide adenine dinucleotide + Diphosphate  (cytoplasm)
   Genes: COBRAProtein507

5. nicotinamide-nucleotide adenylyltransferase, EC 2.7.7.18
   Ps hs 18 1 18 1 + ATP + NMN -> Nicotinamide adenine dinucleotide + Diphosphate  (cytoplasm)
   Genes: COBRAProtein538

6. nicotinate-nucleotide diphosphorylase (carboxylating), EC 2.4.2.19
   2 Ps hs 18 1 18 1 + 5-Phospho-alpha-D-ribose 1-diphosphate + Quinolinate -> Carbon monoxide + Diphosphate + Nicotinate D-ribonucleotide  (cytoplasm)
   Genes: COBRAProtein539

7. nucleotidase (nicotinate D-ribonucleotide), EC 3.1.3.5
   H2O + Nicotinate D-ribonucleotide -> Phosphate + nicotinate D-ribonucleoside  (cytoplasm)
   Genes: COBRAProtein871 or COBRAProtein872

8. purine-nucleoside phosphorylase (nicotinate), EC 2.4.2.1
   Phosphate + nicotinate D-ribonucleoside <-> Ps hs 18 1 18 1 + Nicotinate + Alpha-D-Ribose 1-phosphate  (cytoplasm)
   Genes: COBRAProtein272

9. nicotinate riboside kinase, EC 2.7.1.22
   ATP + nicotinate D-ribonucleoside -> Ps hs 18 1 18 1 + ADP + Nicotinate D-ribonucleotide  (cytoplasm)
   Genes: COBRAProtein611

10. NAD kinase, EC 2.7.1.23
   Nicotinamide adenine dinucleotide + ATP -> Ps hs 18 1 18 1 + Nicotinamide adenine dinucleotide phosphate + ADP  (mitochondria)
   Genes: COBRAProtein501 or COBRAProtein502 or COBRAProtein503

11. NAPRtase, EC 2.4.2.11
   Ps hs 18 1 18 1 + Nicotinate + 5-Phospho-alpha-D-ribose 1-diphosphate -> Diphosphate + Nicotinate D-ribonucleotide  (mitochondria)
   Genes: COBRAProtein535

12. nicotinate-nucleotide diphosphorylase (carboxylating), EC 2.4.2.19
   2 Ps hs 18 1 18 1 + 5-Phospho-alpha-D-ribose 1-diphosphate + Quinolinate -> Carbon monoxide + Diphosphate + Nicotinate D-ribonucleotide  (mitochondria)
   Genes: COBRAProtein539

13. NADH kinase, EC 2.7.1.86
   Nicotinamide adenine dinucleotide - reduced + ATP -> Ps hs 18 1 18 1 + Nicotinamide adenine dinucleotide phosphate - reduced + ADP  (cytoplasm)
   Genes: COBRAProtein501 or COBRAProtein502

14. NADH kinase mitochondrial, EC 2.7.1.86
   Nicotinamide adenine dinucleotide - reduced + ATP -> Ps hs 18 1 18 1 + Nicotinamide adenine dinucleotide phosphate - reduced + ADP  (mitochondria)
   Genes: COBRAProtein501 or COBRAProtein502 or COBRAProtein503

15. nicotinamidase, EC 3.5.1.19
   H2O + Nicotinamide -> Ammonium + Nicotinate  (cytoplasm)
   Genes: COBRAProtein536

16. nicotinamide N-methyltransferase, EC 2.1.1.1
   S-Adenosyl-L-methionine + Nicotinamide -> S-Adenosyl-L-homocysteine + 1 Methylnicotinamide  (cytoplasm)
   Genes: COBRAProtein537

17. purine-nucleoside phosphorylase, EC 2.4.2.1
   Phosphate + Nicotinamide -> Ps hs 18 1 18 1 + Nicotinamide + Alpha-D-Ribose 1-phosphate  (cytoplasm)
   Genes: COBRAProtein397 and COBRAProtein272 and COBRAProtein56

18. ribosylnicotinamide kinase, EC 2.7.1.22
   ATP + Nicotinamide -> Ps hs 18 1 18 1 + ADP + NMN  (cytoplasm)
   Genes: COBRAProtein611

19. nucleotidase (NMN), EC 3.1.3.5
   H2O + NMN -> Phosphate + Nicotinamide  (cytoplasm)
   Genes: COBRAProtein871 or COBRAProtein872

Genes: COBRAProtein501, COBRAProtein502, COBRAProtein503, COBRAProtein507, COBRAProtein535, COBRAProtein536, COBRAProtein537, COBRAProtein538, COBRAProtein539, COBRAProtein397, COBRAProtein272, COBRAProtein56, COBRAProtein611, COBRAProtein871, COBRAProtein872

Subsystem: Nicotinate and nicotinamide metabolism